# De Novo Triacylglycerol Biosynthesis TG(i-22:0/22:0/i-13:0) (SMP0165272)

Organism: Bos taurus
Category: Metabolite Pathway / Metabolic
Propagated by homology from SMP0041917

## Summary
A triglyceride (TG, triacylglycerol, TAG, or triacylglyceride) is an ester derived from glycerol and three fatty acids. Triglycerides are the main constituents of body fat in humans and other animals, as well as vegetable fat. They are also present in the blood to enable the bidirectional transference of adipose fat and blood glucose from the liver, and are a major component of human skin oils. (Wikipedia) De novo biosynthesis of triglycerides is also known as the phosphatidic acid pathway, and it is mainly associated with the liver and adipose tissue. All membrane-localized enzymes are coloured dark green in the image. First, dihydroxyacetone phosphate (or glycerone phosphate) from glycolysis is used by the cytosolic enzyme glycerol-3-phosphate dehydrogenase [NAD(+)] to synthesize sn-glycerol 3-phosphate. Second, the mitochondrial outer membrane enzyme glycerol-3-phosphate acyltransferase esterifies an acyl-group to the sn-1 position of sn-glycerol 3-phosphate to form 1-acyl-sn-glycerol 3-phosphate (lysophosphatidic acid or LPA). The next three steps are localized to the endoplasmic reticulum membrane. The enzyme 1-acyl-sn-glycerol-3-phosphate acyltransferase converts LPA into phosphatidic acid (1,2-diacyl-sn-glycerol 3-phosphate) by esterifying an acyl-group to the sn-2 position of the glycerol backbone. Next, magnesium-dependent phosphatidate phosphatase catalyzes the conversion of phosphatidic acid into diacylglycerol. Last, the enzyme diacylglycerol O-acyltransferase synthesizes triacylglycerol from diacylglycerol and a fatty acyl-CoA.

## Reactions among these elements
1. Dihydroxyacetone phosphate + NADH => Glycerol 3-phosphate + NAD; enzyme: Glycerol-3-phosphate dehydrogenase [NAD(+)], cytoplasmic (GPD1)
2. Isodocosanoyl-CoA + Glycerol 3-phosphate => Coenzyme A + LysoPA(i-22:0/0:0); enzyme: Glycerol-3-phosphate acyltransferase (GNPAT)
3. LysoPA(i-22:0/0:0) + Docosanoyl-CoA => Coenzyme A + PA(i-22:0/22:0); enzyme: 1-Acyl-sn-glycerol-3-phosphate acyltransferase
4. PA(i-22:0/22:0) + Water => DG(i-22:0/22:0/0:0) + Phosphate; enzyme: Phosphatidate phosphatase
5. DG(i-22:0/22:0/0:0) + Isotridecanoyl-CoA => TG(i-22:0/22:0/i-13:0) + Coenzyme A; enzyme: Diacylglycerol O-acyltransferase

## Proteins
Glycerol-3-phosphate dehydrogenase [NAD(+)], cytoplasmic (GPD1, Q5EA88)

## Metabolites
Coenzyme A; DG(i-22:0/22:0/0:0); Dihydroxyacetone phosphate; Docosanoyl-CoA; Glycerol 3-phosphate; Hydrogen Ion; Isodocosanoyl-CoA; Isotridecanoyl-CoA; LysoPA(i-22:0/0:0); NAD; NADH; PA(i-22:0/22:0); Phosphate; TG(i-22:0/22:0/i-13:0); Water

## References
PMID 16305752, PMID 16276094, PMID 11860120, PMID 19393038, PMID 11827942, PMID 12077321